Sulfur cycle - Streptosporangium roseum
KEGG pathway sro01320
Organism: Streptosporangium roseum (Prokaryotes > Bacteria > Actinomycetota > Streptosporangium)
Derived from the reference map by orthology, which does not show that the pathway is active here.
Class: Pathway map

## Assimilatory sulfate reduction, sulfate => H2S (module M00176, partly present)
Step 1: Sulfate => Adenylyl sulfate. ATP + Sulfate <=> Diphosphate + Adenylyl sulfate (R00529, EC 2.7.7.4). Catalysed by sulfate adenylyltransferase subunit 1: Sros_8600; sulfate adenylyltransferase subunit 2: Sros_8601; sulfate adenylyltransferase: Sros_8587.
Step 2: Adenylyl sulfate => 3'-Phosphoadenylyl sulfate. Reaction R00509. No gene is listed for this step.
Step 3: 3'-Phosphoadenylyl sulfate => Sulfite. Thioredoxin + 3'-Phosphoadenylyl sulfate <=> Thioredoxin disulfide + Sulfite + Adenosine 3',5'-bisphosphate (R02021, EC 1.8.4.8). Catalysed by phosphoadenosine phosphosulfate reductase: Sros_6697.
Step 4: Sulfite => Hydrogen sulfide. Hydrogen sulfide + 3 NADP+ + 3 H2O <=> Sulfite + 3 NADPH + 3 H+ (R00858, EC 1.8.1.2). Catalysed by sulfite reductase (NADPH) flavoprotein alpha-component: Sros_4122. Alternatively: Hydrogen sulfide + 6 Oxidized ferredoxin + 3 H2O <=> Sulfite + 6 Reduced ferredoxin + 6 H+ (R00859, EC 1.8.7.1). Catalysed by sulfite reductase (ferredoxin): Sros_6695.

## Further reactions
- Hydrogen sulfide => L-Cysteine. O-Acetyl-L-serine + Hydrogen sulfide <=> L-Cysteine + Acetate (R00897, EC 2.5.1.47). Catalysed by cysteine synthase: Sros_7984.

## Other genes on the map
- Sros_3522: hypothetical protein [K16937; EC 1.8.5.2]
